One subsystem of EMBL GEMs Bacillus thermoamylovorans 1A1, a genome-scale metabolic model of Bacillus thermoamylovorans 1A1: 16 reactions and 10 genes.
The model file names no subsystems; reactions are grouped by the subsystem or pathway that their identifiers have in BiGG, VMH, KEGG or MetaCyc, so a group may be only a fragment of its pathway.

1. Homoserine O trans acetylase, EC 2.3.1.31
   Acetyl-CoA + L-Homoserine ⇌ CoA + O Acetyl L homoserine  (cytosol)
   Genes: WP_034768524.1 or WP_034770468.1

2. O acetylhomoserine  thiol  lyase, EC 2.5.1.49
   Hydrogen sulfide + O Acetyl L homoserine → Acetate + H+ + L-Homocysteine  (cytosol)
   Genes: WP_034770468.1

3. Cystathionine beta synthase, EC 4.2.1.22
   L-Homocysteine + L-Serine → L-Cystathionine + H2O  (cytosol)
   Genes: WP_034770475.1

4. Cystathionine b-lyase, EC 4.4.1.8
   L-Cystathionine + H2O → L-Homocysteine + Ammonium + Pyruvate  (cytosol)
   Genes: WP_034772036.1

5. METS, EC 2.1.1.13
   5-Methyltetrahydrofolate + L-Homocysteine → L-Methionine + 5,6,7,8-Tetrahydrofolate  (cytosol)
   Genes: WP_034768517.1

6. Methionine adenosyltransferase, EC 2.5.1.6
   ATP + H2O + L-Methionine → S-Adenosyl-L-methionine + Phosphate + Diphosphate  (cytosol)
   Genes: WP_034771894.1

7. Cytosine 5 methyltransferase, EC 2.1.1.37
   S-Adenosyl-L-methionine + Cytosine ⇌ S-Adenosyl-L-homocysteine + H+ + 5-Methylcytosine  (cytosol)

8. S-adenosylhomocysteine nucleosidase, EC 3.2.2.9
   S-Adenosyl-L-homocysteine + H2O → Adenine + S-Ribosyl-L-homocysteine  (cytosol)
   Genes: WP_034771237.1

9. S-ribosylhomocysteine cleavage enzyme, EC 4.4.1.21
   S-Ribosyl-L-homocysteine → 4,5-dihydroxy-2,3-pentanedione + L-Homocysteine  (cytosol)
   Genes: WP_034770477.1

10. 4,5-dihydroxy-2,3-pentanedione cyclization (spontaneous)
   4,5-dihydroxy-2,3-pentanedione → H2O + 4-hydroxy-5-methyl-3(2H)-furanone  (cytosol)
   Genes: none (spontaneous)

11. Methionine g lyase, EC 4.4.1.11
   H2O + L-Methionine → 2-Oxobutanoate + Ammonium + Methanethiol  (cytosol)
   Genes: WP_034772814.1

12. Homoserine O-succinyltransferase, EC 2.3.1.46
   L-Homoserine + Succinyl-CoA → CoA + O-Succinyl-L-homoserine  (cytosol)
   Genes: WP_034768524.1

13. O-succinylhomoserine lyase (L-cysteine), EC 2.5.1.48
   L-Cysteine + O-Succinyl-L-homoserine → L-Cystathionine + H+ + Succinate  (cytosol)
   Genes: WP_034770468.1

14. O succinylhomoserine lyase  H2S, EC 2.5.1.-, 2.5.1.48
   Hydrogen sulfide + O-Succinyl-L-homoserine → L-Homocysteine + Succinate  (cytosol)
   Genes: WP_051989177.1

15. O-succinylhomoserine lyase (H2S), EC 2.5.1.48
   Hydrogen sulfide + O-Succinyl-L-homoserine → H+ + L-Homocysteine + Succinate  (cytosol)
   Genes: WP_034770468.1

16. O succinylhomoserine lyase  elimination   reversible, EC 4.2.99.9
   H2O + O-Succinyl-L-homoserine → 2-Oxobutanoate + H+ + Ammonium + Succinate  (cytosol)
   Genes: WP_051989177.1

Genes: WP_034771237.1, WP_034770468.1, WP_034772036.1, WP_034770475.1, WP_034768524.1, WP_034771894.1, WP_034772814.1, WP_034768517.1, WP_034770477.1, WP_051989177.1

Subsystem: Methionine Metabolism